A KEGG organism pathway
Organism: Campylobacter subantarcticus LMG 24377 (Prokaryotes > Bacteria > Campylobacterota > Campylobacter)
Derived from the reference map by orthology, which does not show that the pathway is active here.

Reaction sequence 1
Step 1: 5-Phospho-alpha-D-ribose 1-diphosphate <=> 1-(5-Phospho-D-ribosyl)-ATP. 1-(5-Phospho-D-ribosyl)-ATP + Diphosphate <=> ATP + 5-Phospho-alpha-D-ribose 1-diphosphate (R01071, EC 2.4.2.17). Catalysed by ATP phosphoribosyltransferase: hisG (CSUB8523_0101).
Step 2: 1-(5-Phospho-D-ribosyl)-ATP => Phosphoribosyl-AMP. 1-(5-Phospho-D-ribosyl)-ATP + H2O <=> Phosphoribosyl-AMP + Diphosphate (R04035, EC 3.6.1.31). Catalysed by phosphoribosyl-AMP cyclohydrolase / phosphoribosyl-ATP pyrophosphohydrolase: hisIE (CSUB8523_0110).
Step 3: Phosphoribosyl-AMP => 5-(5-Phospho-D-ribosylaminoformimino)-1-(5-phosphoribosyl)-imidazole-4-carboxamide. Phosphoribosyl-AMP + H2O <=> 5-(5-Phospho-D-ribosylaminoformimino)-1-(5-phosphoribosyl)-imidazole-4-carboxamide (R04037, EC 3.5.4.19). Catalysed by phosphoribosyl-AMP cyclohydrolase / phosphoribosyl-ATP pyrophosphohydrolase: hisIE.
Step 4: 5-(5-Phospho-D-ribosylaminoformimino)-1-(5-phosphoribosyl)-imidazole-4-carboxamide <=> N-(5'-Phospho-D-1'-ribulosylformimino)-5-amino-1-(5''-phospho-D-ribosyl)-4-imidazolecarboxamide (R04640, EC 5.3.1.16). Catalysed by phosphoribosylformimino-5-aminoimidazole carboxamide ribotide isomerase: hisA (CSUB8523_0107).
Step 5: N-(5'-Phospho-D-1'-ribulosylformimino)-5-amino-1-(5''-phospho-D-ribosyl)-4-imidazolecarboxamide => D-erythro-1-(Imidazol-4-yl)glycerol 3-phosphate. N-(5'-Phospho-D-1'-ribulosylformimino)-5-amino-1-(5''-phospho-D-ribosyl)-4-imidazolecarboxamide + L-Glutamine <=> D-erythro-1-(Imidazol-4-yl)glycerol 3-phosphate + 1-(5'-Phosphoribosyl)-5-amino-4-imidazolecarboxamide + L-Glutamate (R04558, EC 4.3.2.10). Catalysed by imidazole glycerol-phosphate synthase subunit HisF: hisF (CSUB8523_0109), CSUB8523_1604; imidazole glycerol-phosphate synthase subunit HisH: hisH (CSUB8523_0106), CSUB8523_1605.
Step 6: D-erythro-1-(Imidazol-4-yl)glycerol 3-phosphate => 3-(Imidazol-4-yl)-2-oxopropyl phosphate. D-erythro-1-(Imidazol-4-yl)glycerol 3-phosphate <=> 3-(Imidazol-4-yl)-2-oxopropyl phosphate + H2O (R03457, EC 4.2.1.19). Catalysed by imidazoleglycerol-phosphate dehydratase / histidinol-phosphatase: hisBJ (CSUB8523_0103).
Step 7: 3-(Imidazol-4-yl)-2-oxopropyl phosphate <=> L-Histidinol phosphate. L-Histidinol phosphate + 2-Oxoglutarate <=> 3-(Imidazol-4-yl)-2-oxopropyl phosphate + L-Glutamate (R03243, EC 2.6.1.9). Catalysed by histidinol-phosphate aminotransferase: hisC (CSUB8523_1637).
Step 8: L-Histidinol phosphate => L-Histidinol. L-Histidinol phosphate + H2O <=> L-Histidinol + Orthophosphate (R03013, EC 3.1.3.15). Catalysed by imidazoleglycerol-phosphate dehydratase / histidinol-phosphatase: hisBJ.
Step 9: L-Histidinol => L-Histidinal. L-Histidinol + NAD+ <=> L-Histidinal + NADH + H+ (R03012, EC 1.1.1.23). Catalysed by histidinol dehydrogenase: hisD (CSUB8523_0102).
Step 10: L-Histidinal => L-Histidine. L-Histidinal + H2O + NAD+ <=> L-Histidine + NADH + H+ (R01163, EC 1.1.1.23). Catalysed by histidinol dehydrogenase: hisD.

Further reactions
  L-Histidine => Urocanate. L-Histidine <=> Urocanate + Ammonia (R01168, EC 4.3.1.3). Catalysed by histidine ammonia-lyase: CSUB8523_0369.

The pathway described above: Histidine metabolism - Campylobacter subantarcticus LMG 24377
KEGG pathway csf00340
Class: Metabolism > Amino acid metabolism

Modules complete in this genome
  Histidine biosynthesis, PRPP => histidine (M00026)
